A KEGG organism pathway
Organism: Methanobacterium sp. BAmetb5 (Prokaryotes > Archaea > Methanobacteriota > Methanobacterium) (part 3 of 4)
Derived from the reference map by orthology, which does not show that the pathway is active here.

Reaction sequence 38:
5) Shikimate <=> Shikimate 3-phosphate. ATP + Shikimate <=> ADP + Shikimate 3-phosphate (R02412, EC 2.7.1.71). Catalysed by shikimate kinase: CIT02_03110.
6) Shikimate 3-phosphate <=> 5-O-(1-Carboxyvinyl)-3-phosphoshikimate. Phosphoenolpyruvate + Shikimate 3-phosphate <=> Orthophosphate + 5-O-(1-Carboxyvinyl)-3-phosphoshikimate (R03460, EC 2.5.1.19). Catalysed by 3-phosphoshikimate 1-carboxyvinyltransferase: aroA (CIT02_00830).
7) 5-O-(1-Carboxyvinyl)-3-phosphoshikimate <=> Chorismate. 5-O-(1-Carboxyvinyl)-3-phosphoshikimate <=> Chorismate + Orthophosphate (R01714, EC 4.2.3.5). Catalysed by chorismate synthase: CIT02_02890.

Reaction sequence 39 (genes listed for only part of it):
1) UDP <=> dUDP. Reaction R02018. No gene is listed for this step.
2) dUDP <=> dUTP. ATP + dUDP <=> ADP + dUTP (R02331, EC 2.7.4.6). Catalysed by nucleoside-diphosphate kinase: CIT02_11095.
3) dUTP <=> dUMP. dUTP + H2O <=> dUMP + Diphosphate (R02100, EC 3.6.1.23). Catalysed by dUTP diphosphatase: CIT02_10680.
4) dUMP <=> dTMP. dUMP + 5,10-Methylenetetrahydrofolate <=> Dihydrofolate + dTMP (R02101, EC 2.1.1.45). Catalysed by thymidylate synthase: CIT02_04245.
5) dTMP <=> dTDP. ATP + dTMP <=> ADP + dTDP (R02094, EC 2.7.4.9). Catalysed by dTMP kinase: CIT02_10515, tmk (CIT02_10525).
6) dTDP <=> dTTP. ATP + dTDP <=> ADP + dTTP (R02093, EC 2.7.4.6). Catalysed by nucleoside-diphosphate kinase: CIT02_11095.

Reaction sequence 40 (genes listed for only part of it):
1) GTP <=> 2,5-Diamino-6-(5-phospho-D-ribosylamino)pyrimidin-4(3H)-one. Reaction R00425. No gene is listed for this step.
2) 2,5-Diamino-6-(5-phospho-D-ribosylamino)pyrimidin-4(3H)-one => 2,5-Diamino-6-(5-phospho-D-ribitylamino)pyrimidin-4(3H)-one. 2,5-Diamino-6-(5-phospho-D-ribosylamino)pyrimidin-4(3H)-one + NADH + H+ <=> 2,5-Diamino-6-(5-phospho-D-ribitylamino)pyrimidin-4(3H)-one + NAD+ (R09375, EC 1.1.1.302). Catalysed by 2,5-diamino-6-(ribosylamino)-4(3H)-pyrimidinone 5'-phosphate reductase: CIT02_03870, CIT02_08340. Alternatively: 2,5-Diamino-6-(5-phospho-D-ribosylamino)pyrimidin-4(3H)-one + NADPH + H+ <=> 2,5-Diamino-6-(5-phospho-D-ribitylamino)pyrimidin-4(3H)-one + NADP+ (R09376, EC 1.1.1.302). Catalysed by 2,5-diamino-6-(ribosylamino)-4(3H)-pyrimidinone 5'-phosphate reductase: CIT02_03870, CIT02_08340.
3) 2,5-Diamino-6-(5-phospho-D-ribitylamino)pyrimidin-4(3H)-one <=> 5-Amino-6-(5'-phospho-D-ribitylamino)uracil. Reaction R09377. No gene is listed for this step.
4) 5-Amino-6-(5'-phospho-D-ribitylamino)uracil <=> 5-Amino-6-(1-D-ribitylamino)uracil. Reaction R07280. No gene is listed for this step.
5) New starting compound: D-Ribulose 5-phosphate <=> L-3,4-Dihydroxybutan-2-one 4-phosphate. D-Ribulose 5-phosphate <=> L-3,4-Dihydroxybutan-2-one 4-phosphate + Formate (R07281, EC 4.1.99.12). Catalysed by 3,4-dihydroxy 2-butanone 4-phosphate synthase: ribB (CIT02_06900).
6) 5-Amino-6-(1-D-ribitylamino)uracil + L-3,4-Dihydroxybutan-2-one 4-phosphate <=> 6,7-Dimethyl-8-(D-ribityl)lumazine. 5-Amino-6-(1-D-ribitylamino)uracil + L-3,4-Dihydroxybutan-2-one 4-phosphate <=> 6,7-Dimethyl-8-(D-ribityl)lumazine + 2 H2O + Orthophosphate (R04457, EC 2.5.1.78). Catalysed by 6,7-dimethyl-8-ribityllumazine synthase: CIT02_07780.
7) 6,7-Dimethyl-8-(D-ribityl)lumazine <=> Riboflavin. 2 6,7-Dimethyl-8-(D-ribityl)lumazine <=> Riboflavin + 5-Amino-6-(1-D-ribitylamino)uracil (R00066, EC 2.5.1.9). Catalysed by riboflavin synthase: CIT02_04235.
8) Riboflavin <=> FMN. Reaction R00549. No gene is listed for this step.
9) FMN <=> FAD. ATP + FMN <=> Diphosphate + FAD (R00161, EC 2.7.7.2). Catalysed by FAD synthetase: CIT02_03360.

Reaction sequence 41 (genes listed for only part of it):
1) D-Glyceraldehyde 3-phosphate <=> (5-Formylfuran-3-yl)methyl phosphate. (5-Formylfuran-3-yl)methyl phosphate + Orthophosphate + 2 H2O <=> 2 D-Glyceraldehyde 3-phosphate (R10935, EC 4.2.3.153). Catalysed by (5-formylfuran-3-yl)methyl phosphate synthase: CIT02_01200.
2) (5-Formylfuran-3-yl)methyl phosphate <=> [5-(Aminomethyl)furan-3-yl]methyl phosphate. Reaction R11038. No gene is listed for this step.
3) [5-(Aminomethyl)furan-3-yl]methyl phosphate <=> [5-(Aminomethyl)furan-3-yl]methyl diphosphate. [5-(Aminomethyl)furan-3-yl]methyl phosphate + ATP <=> [5-(Aminomethyl)furan-3-yl]methyl diphosphate + ADP (R11039, EC 2.7.4.31). Catalysed by 5-(aminomethyl)-3-furanmethanol phosphate kinase: CIT02_10085.
4) New starting compound: L-Tyrosine <=> Tyramine. L-Tyrosine <=> Tyramine + CO2 (R00736, EC 4.1.1.25). Catalysed by tyrosine decarboxylase / aspartate 1-decarboxylase: CIT02_09650.
5) Tyramine <=> gamma-Glutamyltyramine. ATP + Tyramine + L-Glutamate <=> ADP + Orthophosphate + gamma-Glutamyltyramine (R10902, EC 6.3.4.24). Catalysed by tyramine---L-glutamate ligase: CIT02_03320.
6) [5-(Aminomethyl)furan-3-yl]methyl diphosphate + gamma-Glutamyltyramine <=> (4-{4-[2-(gamma-L-Glutamylamino)ethyl]phenoxymethyl}furan-2-yl)methanamine. [5-(Aminomethyl)furan-3-yl]methyl diphosphate + gamma-Glutamyltyramine <=> (4-{4-[2-(gamma-L-Glutamylamino)ethyl]phenoxymethyl}furan-2-yl)methanamine + Diphosphate (R11040, EC 2.5.1.131). Catalysed by (4-(4-[2-(gamma-L-glutamylamino)ethyl]phenoxymethyl)furan-2-yl)methanamine synthase: CIT02_03315.

Reaction sequence 42 (genes listed for only part of it):
1) IMP <=> Xanthosine 5'-phosphate. IMP + NAD+ + H2O <=> Xanthosine 5'-phosphate + NADH + H+ (R01130, EC 1.1.1.205). Catalysed by IMP dehydrogenase: CIT02_01195.
2) Xanthosine 5'-phosphate <=> GMP. ATP + Xanthosine 5'-phosphate + Ammonia <=> AMP + Diphosphate + GMP (R01230, EC 6.3.5.2). Catalysed by GMP synthase (glutamine-hydrolysing): CIT02_05105, CIT02_05115. Alternatively: ATP + Xanthosine 5'-phosphate + L-Glutamine + H2O <=> AMP + Diphosphate + GMP + L-Glutamate (R01231, EC 6.3.5.2). Catalysed by GMP synthase (glutamine-hydrolysing): CIT02_05105, CIT02_05115.
3) GMP <=> GDP. Reaction R00332. No gene is listed for this step.
4) GDP <=> GTP. ATP + GDP <=> ADP + GTP (R00330, EC 2.7.4.6). Catalysed by nucleoside-diphosphate kinase: CIT02_11095.

Reaction sequence 43 (genes listed for only part of it):
1) ADP <=> dADP. Reaction R02017. No gene is listed for this step.
2) dADP <=> dATP. ATP + dADP <=> ADP + dATP (R01137, EC 2.7.4.6). Catalysed by nucleoside-diphosphate kinase: CIT02_11095.
3) New starting compound: GDP <=> dGDP. Reaction R02019. No gene is listed for this step.
4) dGDP <=> dGTP. ATP + dGDP <=> ADP + dGTP (R01857, EC 2.7.4.6). Catalysed by nucleoside-diphosphate kinase: CIT02_11095.
5) New starting compound: CDP <=> dCDP. Reaction R02024. No gene is listed for this step.
6) dCDP <=> dCTP. ATP + dCDP <=> ADP + dCTP (R02326, EC 2.7.4.6). Catalysed by nucleoside-diphosphate kinase: CIT02_11095.
7) New starting compound: UDP <=> dUDP. Reaction R02018. No gene is listed for this step.
8) dUDP <=> dUTP. Reaction R02331 (CIT02_11095), as in step 2 of reaction sequence 39.

Reaction sequence 44:
1) Chorismate <=> Prephenate (R01715, EC 5.4.99.5). Catalysed by chorismate mutase: CIT02_03105.
2) Prephenate <=> Phenylpyruvate. Prephenate <=> Phenylpyruvate + H2O + CO2 (R01373, EC 4.2.1.51). Catalysed by prephenate dehydratase: CIT02_08865.
3) Phenylpyruvate <=> L-Phenylalanine. L-Phenylalanine + 2-Oxoglutarate <=> Phenylpyruvate + L-Glutamate (R00694, EC 2.6.1.1, 2.6.1.9). Catalysed by aspartate aminotransferase: CIT02_11005, CIT02_11770; histidinol-phosphate aminotransferase: CIT02_04795.

Reaction sequence 45:
1) Chorismate <=> Prephenate. Reaction R01715 (CIT02_03105), as in step 1 of reaction sequence 44.
2) Prephenate <=> 3-(4-Hydroxyphenyl)pyruvate. Prephenate + NAD+ <=> 3-(4-Hydroxyphenyl)pyruvate + CO2 + NADH + H+ (R01728, EC 1.3.1.12). Catalysed by prephenate dehydrogenase: CIT02_05480.
3) 3-(4-Hydroxyphenyl)pyruvate <=> L-Tyrosine. L-Tyrosine + 2-Oxoglutarate <=> 3-(4-Hydroxyphenyl)pyruvate + L-Glutamate (R00734, EC 2.6.1.1, 2.6.1.9). Catalysed by aspartate aminotransferase: CIT02_11005, CIT02_11770; histidinol-phosphate aminotransferase: CIT02_04795.

Reaction sequence 46 (genes listed for only part of it):
1) Sirohydrochlorin <=> Nickel-sirohydrochlorin. Sirohydrochlorin + Nickel(2+) <=> Nickel-sirohydrochlorin + 2 H+ (R11626, EC 4.99.1.11). Catalysed by sirohydrochlorin cobalto/nickelchelatase: CIT02_07815, CIT02_10385.
2) Nickel-sirohydrochlorin <=> Nickel-sirohydrochlorin a,c-diamide. Reaction R11627. No gene is listed for this step.
3) Nickel-sirohydrochlorin a,c-diamide <=> 15,17(3)-Seco-F430-17(3)-acid. ATP + Nickel-sirohydrochlorin a,c-diamide + 3 Reduced acceptor + H2O <=> ADP + Orthophosphate + 15,17(3)-Seco-F430-17(3)-acid + 3 Acceptor (R11628, EC 6.3.3.7). Catalysed by Ni-sirohydrochlorin a,c-diamide reductive cyclase subunit CfbC: CIT02_05310; Ni-sirohydrochlorin a,c-diamide reductive cyclase subunit CfbD: CIT02_06840.
4) 15,17(3)-Seco-F430-17(3)-acid <=> Coenzyme F430. 15,17(3)-Seco-F430-17(3)-acid + ATP <=> Coenzyme F430 + ADP + Orthophosphate (R11629, EC 6.4.1.9). Catalysed by coenzyme F430 synthetase: CIT02_05050.

Reaction sequence 47 (genes listed for only part of it):
1) UDP-N-acetyl-alpha-D-glucosamine <=> UDP-N-acetyl-2-amino-2-deoxy-D-glucuronate. UDP-N-acetyl-alpha-D-glucosamine + 2 NAD+ + H2O <=> UDP-N-acetyl-2-amino-2-deoxy-D-glucuronate + 2 NADH + 2 H+ (R00421, EC 1.1.1.136). Catalysed by UDP-N-acetyl-D-glucosamine dehydrogenase: CIT02_00650.
2) UDP-N-acetyl-2-amino-2-deoxy-D-glucuronate <=> UDP-N-acetyl-D-galactosaminuronic acid (R08706, EC 5.1.3.45). Catalysed by UDP-N-acetylglucosamine/UDP-N-acetyl-alpha-D-glucosaminouronate 4-epimerase: CIT02_00655, CIT02_02340.
3) From the substrate of step 1: UDP-N-acetyl-alpha-D-glucosamine <=> UDP-N-acetyl-D-galactosamine (R00418, EC 5.1.3.7). Catalysed by UDP-N-acetylglucosamine/UDP-N-acetyl-alpha-D-glucosaminouronate 4-epimerase: CIT02_00655, CIT02_02340.
4) UDP-N-acetyl-D-galactosamine <=> UDP-N-acetyl-D-galactosaminuronic acid. Reaction R06894. No gene is listed for this step.

Reaction sequence 48 (genes listed for only part of it):
1) D-Fructose 6-phosphate <=> D-Glucosamine 6-phosphate. Reaction R00768 (CIT02_03375, glmS), as in step 1 of reaction sequence 22.
2) D-Glucosamine 6-phosphate <=> D-Galactosamine 6-phosphate. Reaction R12220. No gene is listed for this step.
3) D-Galactosamine 6-phosphate <=> alpha-D-Galactosamine 1-phosphate. Reaction R12221. No gene is listed for this step.
4) alpha-D-Galactosamine 1-phosphate <=> N-Acetyl-alpha-D-galactosamine 1-phosphate. Acetyl-CoA + alpha-D-Galactosamine 1-phosphate <=> CoA + N-Acetyl-alpha-D-galactosamine 1-phosphate (R12242, EC 2.3.1.276). Catalysed by UDP-N-acetylglucosamine diphosphorylase / glucose-1-phosphate thymidylyltransferase / UDP-N-acetylgalactosamine diphosphorylase / glucosamine-1-phosphate N-acetyltransferase / galactosamine-1-phosphate N-acetyltransferase: CIT02_04785.
5) N-Acetyl-alpha-D-galactosamine 1-phosphate <=> UDP-N-acetyl-D-galactosamine. UTP + N-Acetyl-alpha-D-galactosamine 1-phosphate <=> Diphosphate + UDP-N-acetyl-D-galactosamine (R10183, EC 2.7.7.83). Catalysed by UDP-N-acetylglucosamine diphosphorylase / glucose-1-phosphate thymidylyltransferase / UDP-N-acetylgalactosamine diphosphorylase / glucosamine-1-phosphate N-acetyltransferase / galactosamine-1-phosphate N-acetyltransferase: CIT02_04785.

Reaction sequence 49 (genes listed for only part of it):
1) 3-Phospho-D-glycerate <=> 3-Phosphonooxypyruvate. 3-Phospho-D-glycerate + NAD+ <=> 3-Phosphonooxypyruvate + NADH + H+ (R01513, EC 1.1.1.95). Catalysed by D-3-phosphoglycerate dehydrogenase / 2-oxoglutarate reductase: CIT02_10015.
2) 3-Phosphonooxypyruvate <=> O-Phospho-L-serine. Reaction R04173. No gene is listed for this step.
3) O-Phospho-L-serine <=> L-Serine. O-Phospho-L-serine + H2O <=> L-Serine + Orthophosphate (R00582, EC 3.1.3.3). Catalysed by phosphoserine phosphatase: serB (CIT02_05415).

Reaction sequence 50 (genes listed for only part of it):
1) L-Arginine <=> Agmatine. L-Arginine <=> Agmatine + CO2 (R00566, EC 4.1.1.19). Catalysed by arginine decarboxylase: CIT02_05065.
2) Agmatine <=> Putrescine. Agmatine + H2O <=> Putrescine + Urea (R01157, EC 3.5.3.11). Catalysed by agmatinase: speB (CIT02_05075).
3) New starting compound: S-Adenosyl-L-methionine <=> S-Adenosylmethioninamine. Reaction R00178. No gene is listed for this step.
4) S-Adenosylmethioninamine + Putrescine <=> Spermidine. Reaction R01920. No gene is listed for this step.

Reaction sequence 51 (genes listed for only part of it):
1) alpha-D-Glucose <=> alpha-D-Glucose 6-phosphate. Reaction R01786 or R02189. No gene is listed for this step.
2) alpha-D-Glucose 6-phosphate <=> D-Glucose 1-phosphate. D-Glucose 1-phosphate <=> alpha-D-Glucose 6-phosphate (R00959, EC 5.4.2.2). Catalysed by phosphomannomutase / phosphoglucomutase: glmM (CIT02_06180).
3) D-Glucose 1-phosphate <=> UDP-glucose. UTP + D-Glucose 1-phosphate <=> Diphosphate + UDP-glucose (R00289, EC 2.7.7.9). Catalysed by UTP--glucose-1-phosphate uridylyltransferase: galU (CIT02_05350).

Further reactions:
- 3-Oxohexanoyl-CoA <=> Butanoyl-CoA + Acetyl-CoA. Acetyl-CoA + Butanoyl-CoA <=> CoA + 3-Oxohexanoyl-CoA (R01177, EC 2.3.1.9). Catalysed by acetyl-CoA C-acetyltransferase: CIT02_03055.
- 2-Hydroxymuconate <=> gamma-Oxalocrotonate (R03966, EC 5.3.2.6). Catalysed by 4-oxalocrotonate tautomerase: CIT02_01005, CIT02_09200.
- 2-Hydroxy-5-methyl-cis,cis-muconate <=> 2-Oxo-5-methyl-cis-muconate (R05389, EC 5.3.2.6). Catalysed by 4-oxalocrotonate tautomerase: CIT02_01005, CIT02_09200.
- Dolichyl phosphate <=> N-Acetyl-D-glucosaminyldiphosphodolichol. UDP-N-acetyl-alpha-D-glucosamine + Dolichyl phosphate <=> UMP + N-Acetyl-D-glucosaminyldiphosphodolichol (R05969, EC 2.7.8.15). Catalysed by UDP-N-acetylglucosamine--dolichyl-phosphate N-acetylglucosaminephosphotransferase: CIT02_02195.
- Pyruvate <=> Phosphoenolpyruvate. ATP + Pyruvate + H2O <=> AMP + Phosphoenolpyruvate + Orthophosphate (R00199, EC 2.7.9.2). Catalysed by pyruvate, water dikinase: CIT02_03350, CIT02_09645.
- 2-Oxoglutarate <=> L-Glutamate. L-Glutamate + NADP+ + H2O <=> 2-Oxoglutarate + Ammonia + NADPH + H+ (R00248, EC 1.4.1.4). Catalysed by glutamate dehydrogenase (NADP+): CIT02_01620.
- 7,8-Dihydroneopterin <=> 6-(Hydroxymethyl)-7,8-dihydropterin. 7,8-Dihydroneopterin <=> Glycolaldehyde + 6-(Hydroxymethyl)-7,8-dihydropterin (R03504, EC 4.1.2.25). Catalysed by dihydroneopterin aldolase: CIT02_05950.
- 6-(Hydroxymethyl)-7,8-dihydropterin <=> 6-Hydroxymethyl-7,8-dihydropterin diphosphate. ATP + 6-(Hydroxymethyl)-7,8-dihydropterin <=> AMP + 6-Hydroxymethyl-7,8-dihydropterin diphosphate (R03503, EC 2.7.6.3). Catalysed by 2-amino-4-hydroxy-6-hydroxymethyldihydropteridine diphosphokinase: CIT02_10720.
- L-Methionine <=> S-Adenosyl-L-methionine. Orthophosphate + Diphosphate + S-Adenosyl-L-methionine <=> ATP + L-Methionine + H2O (R00177, EC 2.5.1.6). Catalysed by S-adenosylmethionine synthetase: CIT02_07700.
- S-Methyl-5-thio-D-ribose 1-phosphate <=> S-Methyl-5-thio-D-ribulose 1-phosphate (R04420, EC 5.3.1.23). Catalysed by methylthioribose-1-phosphate isomerase: mtnA (CIT02_11630).
- L-2-Aminoadipate <=> 2-Oxoadipate. L-2-Aminoadipate + 2-Oxoglutarate <=> 2-Oxoadipate + L-Glutamate (R01939, EC 2.6.1.39). Catalysed by 2-aminoadipate transaminase: CIT02_11755.
- Glycine <=> L-Serine. 5,10-Methylenetetrahydrofolate + Glycine + H2O <=> Tetrahydrofolate + L-Serine (R00945, EC 2.1.2.1). Catalysed by glycine hydroxymethyltransferase: CIT02_07730.
- L-Glutamate <=> L-Glutamyl-tRNA(Glu). tRNA(Glu) + L-Glutamate + ATP <=> L-Glutamyl-tRNA(Glu) + Diphosphate + AMP (R05578, EC 6.1.1.17). Catalysed by glutamyl-tRNA synthetase: CIT02_00435.
- 2-Phosphoglycolate <=> Glycolate. 2-Phosphoglycolate + H2O <=> Glycolate + Orthophosphate (R01334, EC 3.1.3.18). Catalysed by phosphoglycolate phosphatase: CIT02_04640.
- Glyoxylate + L-Glutamate <=> 2-Oxoglutarate + Glycine. Glycine + 2-Oxoglutarate <=> Glyoxylate + L-Glutamate (R00372, EC 2.6.1.-). Catalysed by 2-aminoadipate transaminase: CIT02_11755.
- Glyoxylate <=> Glycine. L-Alanine + Glyoxylate <=> Pyruvate + Glycine (R00369, EC 2.6.1.-). Catalysed by 2-aminoadipate transaminase: CIT02_11755.
- Glycine <=> Ammonia. Glycine + Tetrahydrofolate + NAD+ <=> 5,10-Methylenetetrahydrofolate + Ammonia + CO2 + NADH + H+ (R01221, EC 1.4.1.27). Catalysed by dihydrolipoyl dehydrogenase: CIT02_05525.
- D-Ribulose 1-phosphate <=> Glycerone phosphate. D-Ribulose 1-phosphate <=> Glycerone phosphate + Glycolaldehyde (R12696, EC 4.1.2.17). Catalysed by L-fuculose-phosphate aldolase: CIT02_07355.
- Adenylyl-[sulfur-carrier protein] <=> Thiocarboxy-[sulfur-carrier protein]. [Enzyme]-S-sulfanylcysteine + Adenylyl-[sulfur-carrier protein] + Reduced acceptor <=> AMP + Thiocarboxy-[sulfur-carrier protein] + [Enzyme]-cysteine + Acceptor (R07461, EC 2.8.1.4). Catalysed by tRNA uracil 4-sulfurtransferase: thiI (CIT02_02505).
- 1,4-Dihydroxy-2-naphthoate + all-trans-Polyprenyl diphosphate <=> Demethylmenaquinol. all-trans-Polyprenyl diphosphate + 1,4-Dihydroxy-2-naphthoate <=> Demethylmenaquinol + Diphosphate + CO2 (R10757, EC 2.5.1.74). Catalysed by 1,4-dihydroxy-2-naphthoate polyprenyltransferase: CIT02_11740.
- 4-Hydroxy-3-polyprenylbenzoate <=> 2-Polyprenylphenol. 2-Polyprenylphenol + CO2 <=> 4-Hydroxy-3-polyprenylbenzoate (R04985, EC 4.1.1.98). Catalysed by flavin prenyltransferase: CIT02_01170.
- UDP-glucose <=> UDP-glucuronate. UDP-glucose + H2O + 2 NAD+ <=> UDP-glucuronate + 2 NADH + 2 H+ (R00286, EC 1.1.1.22). Catalysed by UDPglucose 6-dehydrogenase: CIT02_10760.
- N-Succinyl-2-L-amino-6-oxoheptanedioate <=> N-Succinyl-LL-2,6-diaminoheptanedioate. N-Succinyl-LL-2,6-diaminoheptanedioate + 2-Oxoglutarate <=> N-Succinyl-2-L-amino-6-oxoheptanedioate + L-Glutamate (R04475, EC 2.6.1.17). Catalysed by acetylornithine/N-succinyldiaminopimelate aminotransferase: CIT02_03575, CIT02_07395.
- Adenosyl cobyrinate a,c diamide <=> Adenosyl cobyrinate hexaamide. Adenosyl cobyrinate a,c diamide + 4 L-Glutamine + 4 ATP + 4 H2O <=> Adenosyl cobyrinate hexaamide + 4 L-Glutamate + 4 Orthophosphate + 4 ADP (R05225, EC 6.3.5.10). Catalysed by adenosylcobyric acid synthase: cobQ (CIT02_04350).
- Adenosyl cobyrinate hexaamide <=> Adenosyl cobinamide. ATP + Adenosyl cobyrinate hexaamide + (R)-1-Aminopropan-2-ol <=> ADP + Orthophosphate + Adenosyl cobinamide (R07302, EC 6.3.1.10). Catalysed by adenosylcobinamide-phosphate synthase: CIT02_07340.
- Adenosyl cobyrinate hexaamide <=> Adenosyl cobinamide phosphate. Adenosyl cobyrinate hexaamide + D-1-Aminopropan-2-ol O-phosphate + ATP <=> Adenosyl cobinamide phosphate + ADP + Orthophosphate (R06529, EC 6.3.1.10). Catalysed by adenosylcobinamide-phosphate synthase: CIT02_07340.
- Adenosyl cobinamide phosphate <=> Adenosine-GDP-cobinamide. Adenosyl cobinamide phosphate + GTP <=> Adenosine-GDP-cobinamide + Diphosphate (R05222, EC 2.7.7.62). Catalysed by adenosylcobinamide-phosphate guanylyltransferase: CIT02_09555.
- Adenosine-GDP-cobinamide + alpha-Ribazole <=> Cobamide coenzyme. Cobamide coenzyme + GMP <=> Adenosine-GDP-cobinamide + alpha-Ribazole (R05223, EC 2.7.8.26). Catalysed by adenosylcobinamide-GDP ribazoletransferase: cobS (CIT02_09675).
- Phenylacetic acid <=> Phenylacetyl-CoA. ATP + Phenylacetic acid + CoA <=> AMP + Diphosphate + Phenylacetyl-CoA (R02539, EC 6.2.1.30). Catalysed by phenylacetate-CoA ligase: CIT02_01105, CIT02_11420.
- L-Formylkynurenine <=> L-Kynurenine. L-Formylkynurenine + H2O <=> Formate + L-Kynurenine (R01959, EC 3.5.1.9). Catalysed by arylformamidase: CIT02_07260.
- L-Leucine <=> 4-Methyl-2-oxopentanoate. L-Leucine + 2-Oxoglutarate <=> 4-Methyl-2-oxopentanoate + L-Glutamate (R01090, EC 2.6.1.42). Catalysed by branched-chain amino acid aminotransferase: CIT02_07250.
- D-Mannose 6-phosphate <=> D-Mannose 1-phosphate (R01818, EC 5.4.2.8). Catalysed by phosphomannomutase / phosphoglucomutase: glmM.
- Oxaloacetate <=> L-Aspartate. L-Aspartate + 2-Oxoglutarate <=> Oxaloacetate + L-Glutamate (R00355, EC 2.6.1.1). Catalysed by aspartate aminotransferase: CIT02_11005, CIT02_11770.
- Indoleglycerol phosphate <=> Indole. Indoleglycerol phosphate <=> Indole + D-Glyceraldehyde 3-phosphate (R02340, EC 4.2.1.20). Catalysed by tryptophan synthase alpha chain: trpA; tryptophan synthase beta chain: trpB; tryptophan synthase beta chain: CIT02_07025.
- Nitrogen <=> Ammonia. 16 ATP + Nitrogen + 8 Reduced ferredoxin + 8 H+ + 16 H2O <=> 16 Orthophosphate + 16 ADP + 8 Oxidized ferredoxin + 2 Ammonia + Hydrogen (R05185, EC 1.18.6.1). Catalysed by nitrogenase molybdenum-iron protein alpha chain: CIT02_02645, CIT02_06385; nitrogenase iron protein NifH: CIT02_02655, nifH (CIT02_06370); nitrogenase molybdenum-iron protein beta chain: CIT02_02650, CIT02_06390.
- 7,8-Dihydroneopterin 3'-triphosphate <=> 6-Carboxy-5,6,7,8-tetrahydropterin. 7,8-Dihydroneopterin 3'-triphosphate + H2O <=> 6-Carboxy-5,6,7,8-tetrahydropterin + Acetaldehyde + Triphosphate (R09959, EC 4.1.2.50). Catalysed by 6-pyruvoyltetrahydropterin/6-carboxytetrahydropterin synthase: CIT02_08825.
- 6-Carboxy-5,6,7,8-tetrahydropterin <=> 7-Carboxy-7-carbaguanine. 6-Carboxy-5,6,7,8-tetrahydropterin <=> 7-Carboxy-7-carbaguanine + Ammonia (R10002, EC 4.3.99.3). Catalysed by 7-carboxy-7-deazaguanine synthase: CIT02_08830.
- 7-Carboxy-7-carbaguanine <=> 7-Cyano-7-carbaguanine. 2 ATP + Ammonia + 7-Carboxy-7-carbaguanine <=> 2 AMP + 2 Diphosphate + 7-Cyano-7-carbaguanine (R09978, EC 6.3.4.20). Catalysed by 7-cyano-7-deazaguanine synthase: queC (CIT02_09710).
- Tetrahydrofolate + Acetyl-CoA <=> CO + 5-Methyltetrahydrofolate. Tetrahydrofolate + Acetyl-CoA <=> 5-Methyltetrahydrofolate + CoA + CO (R10243, EC 2.1.1.258, 2.3.1.169). Catalysed by acetyl-CoA decarbonylase/synthase, CODH/ACS complex subunit delta: cdhD; acetyl-CoA decarbonylase/synthase, CODH/ACS complex subunit gamma: CIT02_10145.
- IMP <=> Inosine. IMP + H2O <=> Inosine + Orthophosphate (R01126, EC 3.1.3.5). Catalysed by 5'/3'-nucleotidase: CIT02_07230.
- AMP <=> Adenosine. AMP + H2O <=> Adenosine + Orthophosphate (R00183, EC 3.1.3.5). Catalysed by 5'/3'-nucleotidase: CIT02_07230.
- 7,8-Dihydroneopterin 3'-triphosphate <=> 6-Pyruvoyltetrahydropterin. 7,8-Dihydroneopterin 3'-triphosphate <=> 6-Pyruvoyltetrahydropterin + Triphosphate (R04286, EC 4.2.3.12). Catalysed by 6-pyruvoyltetrahydropterin/6-carboxytetrahydropterin synthase: CIT02_08825.
- Ammonia <=> L-Glutamine. ATP + L-Glutamate + Ammonia <=> ADP + Orthophosphate + L-Glutamine (R00253, EC 6.3.1.2). Catalysed by glutamine synthetase: CIT02_02955, CIT02_03985, glnA (CIT02_06270).
- L-Aspartate <=> beta-Alanine. L-Aspartate <=> beta-Alanine + CO2 (R00489, EC 4.1.1.11, 4.1.1.15). Catalysed by glutamate decarboxylase: CIT02_10390; tyrosine decarboxylase / aspartate 1-decarboxylase: CIT02_09650.
- O-Phospho-L-homoserine <=> L-Threonine. O-Phospho-L-homoserine + H2O <=> L-Threonine + Orthophosphate (R01466, EC 4.2.3.1). Catalysed by threonine synthase: CIT02_11120.
- L-Serine <=> Pyruvate. L-Serine <=> Pyruvate + Ammonia (R00220, EC 4.3.1.17). Catalysed by L-serine dehydratase: CIT02_03025.
- GDP-mannose <=> GDP-4-dehydro-6-deoxy-D-mannose. GDP-mannose <=> GDP-4-dehydro-6-deoxy-D-mannose + H2O (R00888, EC 4.2.1.47). Catalysed by GDPmannose 4,6-dehydratase: CIT02_00710, CIT02_02350.
- 1D-myo-Inositol 3-phosphate <=> myo-Inositol. 1D-myo-Inositol 3-phosphate + H2O <=> myo-Inositol + Orthophosphate (R01187, EC 3.1.3.25). Catalysed by myo-inositol-1(or 4)-monophosphatase: CIT02_05060.
- Dihydrolipoylprotein <=> Lipoylprotein. Dihydrolipoylprotein + NAD+ <=> Lipoylprotein + NADH + H+ (R03815, EC 1.8.1.4). Catalysed by dihydrolipoyl dehydrogenase: CIT02_05525.
- UDP-alpha-D-galactose <=> UDP-glucose. UDP-glucose <=> UDP-alpha-D-galactose (R00291, EC 5.1.3.2). Catalysed by UDP-glucose 4-epimerase: galE (CIT02_05360).
- 2-Oxo-2,3-dihydrofuran-5-acetate <=> 3-Oxoadipate. 2-Oxo-2,3-dihydrofuran-5-acetate + H2O <=> 3-Oxoadipate (R02991, EC 3.1.1.24). Catalysed by 3-oxoadipate enol-lactonase: CIT02_01795.
- GMP <=> Guanosine. GMP + H2O <=> Guanosine + Orthophosphate (R01227, EC 3.1.3.5). Catalysed by 5'/3'-nucleotidase: CIT02_07230.
- 4-Amino-5-hydroxymethyl-2-methylpyrimidine <=> 4-Amino-2-methyl-5-(phosphooxymethyl)pyrimidine. ATP + 4-Amino-5-hydroxymethyl-2-methylpyrimidine <=> ADP + 4-Amino-2-methyl-5-(phosphooxymethyl)pyrimidine (R03471, EC 2.7.1.49). Catalysed by hydroxymethylpyrimidine/phosphomethylpyrimidine kinase: thiD.
- 4-Amino-5-hydroxymethyl-2-methylpyrimidine diphosphate + 4-Methyl-5-(2-phosphooxyethyl)thiazole <=> Thiamin monophosphate. 4-Amino-5-hydroxymethyl-2-methylpyrimidine diphosphate + 4-Methyl-5-(2-phosphooxyethyl)thiazole <=> Diphosphate + Thiamin monophosphate (R03223, EC 2.5.1.3). Catalysed by thiamine-phosphate diphosphorylase: CIT02_03370.
- L-Glutamate <=> 4-Aminobutanoate. L-Glutamate <=> 4-Aminobutanoate + CO2 (R00261, EC 4.1.1.15). Catalysed by glutamate decarboxylase: CIT02_10390.
- Phosphatidylserine <=> Phosphatidylethanolamine. Phosphatidylserine <=> Phosphatidylethanolamine + CO2 (R02055, EC 4.1.1.65). Catalysed by phosphatidylserine decarboxylase: CIT02_05975.
- L-Arogenate <=> L-Phenylalanine. L-Arogenate <=> L-Phenylalanine + H2O + CO2 (R00691, EC 4.2.1.51). Catalysed by prephenate dehydratase: CIT02_08865.
- D-Glucose 1-phosphate <=> D-Glucose 6-phosphate (R08639, EC 5.4.2.2). Catalysed by phosphomannomutase / phosphoglucomutase: glmM.
- Hexadecanoic acid <=> Palmitoyl-CoA. ATP + Hexadecanoic acid + CoA <=> AMP + Palmitoyl-CoA + Diphosphate (R01280, EC 6.2.1.3). Catalysed by long-chain-fatty-acid---CoA ligase: CIT02_08615.
- D-Ribose 5-phosphate <=> 5-Phospho-alpha-D-ribose 1-diphosphate. ATP + D-Ribose 5-phosphate <=> AMP + 5-Phospho-alpha-D-ribose 1-diphosphate (R01049, EC 2.7.6.1). Catalysed by ribose-phosphate pyrophosphokinase: CIT02_04300.
- D-Ribose 5-phosphate + D-Glyceraldehyde 3-phosphate + L-Glutamine <=> Pyridoxal phosphate. D-Ribose 5-phosphate + D-Glyceraldehyde 3-phosphate + L-Glutamine <=> Pyridoxal phosphate + L-Glutamate + 3 H2O + Orthophosphate (R10089, EC 4.3.3.6). Catalysed by pyridoxal 5'-phosphate synthase pdxS subunit: CIT02_02520, CIT02_10875; pyridoxal 5'-phosphate synthase pdxT subunit: CIT02_10930.
- 2-Oxoadipate <=> Glutaryl-CoA. 2-Oxoadipate + CoA + NAD+ <=> Glutaryl-CoA + CO2 + NADH + H+ (R01933, EC 1.2.1.-). Catalysed by dihydrolipoyl dehydrogenase: CIT02_05525.
- L-Glutamate <=> L-Glutamine. L-Glutamine + H2O <=> L-Glutamate + Ammonia (R00256, EC 3.5.1.2, 6.3.5.5). Catalysed by carbamoyl-phosphate synthase large subunit: CIT02_04490; carbamoyl-phosphate synthase small subunit: CIT02_04485; phosphoribosylformylglycinamidine synthase subunit PurQ / glutaminase: CIT02_03830.
- 2-Oxoglutaramate <=> 2-Oxoglutarate. 2-Oxoglutaramate + H2O <=> 2-Oxoglutarate + Ammonia (R00269, EC 3.5.1.3). Catalysed by omega-amidase: CIT02_01900.
- (4R)-4-Hydroxy-2-oxoglutarate <=> L-erythro-4-Hydroxyglutamate. L-erythro-4-Hydroxyglutamate + 2-Oxoglutarate <=> (4R)-4-Hydroxy-2-oxoglutarate + L-Glutamate (R05052, EC 2.6.1.1). Catalysed by aspartate aminotransferase: CIT02_11005, CIT02_11770.
- Ammonia <=> Hydroxylamine. Ammonia + NAD+ + H2O <=> Hydroxylamine + NADH + H+ (R00143, EC 1.7.99.1). Catalysed by hydroxylamine reductase: hcp (CIT02_06075).
- Acetate <=> Acetyl-CoA. ATP + Acetate + CoA <=> ADP + Acetyl-CoA + Orthophosphate (R00229, EC 6.2.1.13). Catalysed by acetate---CoA ligase (ADP-forming): CIT02_00050.
- Acetate <=> Acetyl adenylate. ATP + Acetate <=> Diphosphate + Acetyl adenylate (R00316, EC 6.2.1.1). Catalysed by acetyl-CoA synthetase: acs, CIT02_06155.
- Acetyl adenylate <=> Acetyl-CoA. Acetyl adenylate + CoA <=> AMP + Acetyl-CoA (R00236, EC 6.2.1.1). Catalysed by acetyl-CoA synthetase: acs, CIT02_06155.
- Pyruvate <=> L-Cysteine. L-Cysteine + H2O <=> Hydrogen sulfide + Pyruvate + Ammonia (R00782, EC 4.4.1.13). Catalysed by cysteine-S-conjugate beta-lyase: CIT02_02610.
- L-Cystine <=> Thiocysteine. L-Cystine + H2O <=> Pyruvate + Ammonia + Thiocysteine (R02408, EC 4.4.1.13). Catalysed by cysteine-S-conjugate beta-lyase: CIT02_02610.
- L-Cysteate <=> 3-Sulfopyruvate. L-Cysteate + 2-Oxoglutarate <=> 3-Sulfopyruvate + L-Glutamate (R02433, EC 2.6.1.1). Catalysed by aspartate aminotransferase: CIT02_11005, CIT02_11770.
- 3-Sulfinylpyruvate <=> 3-Sulfino-L-alanine. 3-Sulfino-L-alanine + 2-Oxoglutarate <=> 3-Sulfinylpyruvate + L-Glutamate (R02619, EC 2.6.1.1). Catalysed by aspartate aminotransferase: CIT02_11005, CIT02_11770.
- L-Cysteine + [Enzyme]-cysteine <=> [Enzyme]-S-sulfanylcysteine. [Enzyme]-cysteine + L-Cysteine <=> [Enzyme]-S-sulfanylcysteine + L-Alanine (R07460, EC 2.8.1.7). Catalysed by cysteine desulfurase: CIT02_02540, nifS (CIT02_02550), CIT02_02605.
- 3-Sulfino-L-alanine <=> Hypotaurine. 3-Sulfino-L-alanine <=> Hypotaurine + CO2 (R02466, EC 4.1.1.15). Catalysed by glutamate decarboxylase: CIT02_10390.
- Taurine <=> L-Cysteate. L-Cysteate <=> Taurine + CO2 (R01682, EC 4.1.1.15). Catalysed by glutamate decarboxylase: CIT02_10390.
- Mercaptopyruvate <=> L-Cysteine. L-Cysteine + 2-Oxoglutarate <=> Mercaptopyruvate + Glutamate (R00896, EC 2.6.1.1). Catalysed by aspartate aminotransferase: CIT02_11005, CIT02_11770.
- Phosphoenolpyruvate <=> Enolpyruvoyl-2-diphospho-5'-guanosine. Phosphoenolpyruvate + GTP <=> Enolpyruvoyl-2-diphospho-5'-guanosine + Diphosphate (R12646, EC 2.7.7.105). Catalysed by 2-phospho-L-lactate/phosphoenolpyruvate guanylyltransferase: cofC.
- Enolpyruvoyl-2-diphospho-5'-guanosine <=> Dehydro coenzyme F420-0. Enolpyruvoyl-2-diphospho-5'-guanosine + 7,8-Didemethyl-8-hydroxy-5-deazariboflavin <=> GMP + Dehydro coenzyme F420-0 (R12648, EC 2.7.8.28). Catalysed by LPPG:FO 2-phospho-L-lactate transferase: CIT02_06015.
- 2-Oxoglutarate <=> Succinyl-CoA. 2-Oxoglutarate + CoA + NAD+ <=> Succinyl-CoA + CO2 + NADH + H+ (R08549, EC 1.2.1.105). Catalysed by dihydrolipoyl dehydrogenase: CIT02_05525.
- D-Glutamate <=> D-Glutamine. D-Glutamine + H2O <=> D-Glutamate + Ammonia (R01579, EC 3.5.1.2). Catalysed by phosphoribosylformylglycinamidine synthase subunit PurQ / glutaminase: CIT02_03830.
- 5'-Methylthioadenosine <=> 5'-S-Methyl-5'-thioinosine. 5'-Methylthioadenosine + H2O <=> 5'-S-Methyl-5'-thioinosine + Ammonia (R09660, EC 3.5.4.31). Catalysed by 5-methylthioadenosine/S-adenosylhomocysteine deaminase: CIT02_06730.
- 5'-S-Methyl-5'-thioinosine <=> S-Methyl-5-thio-D-ribose 1-phosphate. 5'-S-Methyl-5'-thioinosine + Orthophosphate <=> Hypoxanthine + S-Methyl-5-thio-D-ribose 1-phosphate (R09668, EC 2.4.2.44). Catalysed by 5'-methylthioinosine phosphorylase: mtnP (CIT02_10840).
- 2-Phenylacetamide <=> Phenylacetic acid. 2-Phenylacetamide + H2O <=> Phenylacetic acid + Ammonia (R02540, EC 3.5.1.4). Catalysed by amidase: CIT02_03545.

The pathway described above: Metabolic pathways - Methanobacterium sp. BAmetb5
KEGG pathway meto01100
